Path2Models BMID000000141087: Tyrosine metabolism
Organism: Streptococcus salivarius (strain CCHSS3)
5 reactions and 5 genes.
The model assigns no subsystems; reactions are grouped by the KEGG pathway of their KEGG reaction, so a group may be only a fragment of its pathway. Arrows are two-way because the pipeline did not curate directions.

reaction | equation | compartment | EC | gene rule | PMID
MNXR32524_i: L-tyrosine:2-oxoglutarate aminotransferase | 2-oxoglutarate + L-tyrosine zwitterion <-> 3-(4-hydroxyphenyl)pyruvate + L-glutamate | intracellular | 2.6.1.1, 2.6.1.5, 2.6.1.57, 2.6.1.9 | SALIVB_1245 | -
MNXR14134_i: L-Tyrosine:oxygen oxidoreductase (deaminating) | H(+) + H2O + dioxygen + L-tyrosine zwitterion <-> H(+) + NH4(+) + 3-(4-hydroxyphenyl)pyruvate + hydrogen peroxide | intracellular | 1.4.3.2 | SALIVB_1245 | -
MNXR18726_i: L-tyrosine:pyruvate aminotransferase | pyruvate + L-tyrosine zwitterion <-> 3-(4-hydroxyphenyl)pyruvate + L-alanine zwitterion | intracellular | 2.6.1.58 | SALIVB_1245 | -
MNXR111_i: 3,4-dihydroxyphenylethyleneglycol:NAD+ oxidoreductase | 3,4-dihydroxyphenylethyleneglycol + NAD(+) <-> H(+) + NADH(2-) + 3,4-dihydroxymandelaldehyde | intracellular | 1.1.1.1 | SALIVB_0906 or SALIVB_0909 or SALIVB_2019 or MetaCyc_GI6B_984_MONOMER | -
MNXR15629_i: 4-Hydroxyphenylethanol:NAD+ oxidoreductase | H(+) + NADH(2-) + (4-hydroxyphenyl)acetaldehyde <-> 2-(4-hydroxyphenyl)ethanol + NAD(+) | intracellular | 1.1.1.1, 1.1.1.90 | MetaCyc_GI6B_984_MONOMER | -